nitric oxide biosynthesis II (mammals) in an organism or community that the file does not name
Subsystem of filtered-Reactions.tbl (DriesClose/Validation-PaRMMoSaHN), a genome-scale metabolic model of an organism or community that the file does not name. It holds 6 reactions and 3 genes.

1. N-(omega)-Hydroxyarginine,NADPH:oxygen oxidoreductase, EC 1.14.13.39
   2 O2 + NADPH + 2 N-(omega)-Hydroxyarginine -> 2 H2O + H+ + NADP + 2 Citrulline + 2 NO  (cytosol)
   Genes: MAHDIM_01740

2. L-Citrulline:L-aspartate ligase (AMP-forming), EC 6.3.4.5
   ATP + Citrulline + L-Aspartate -> PPi + 2 H+ + AMP + L-Argininosuccinate  (cytosol)
   Genes: MAHDIM_00955
   MetaNetX MNXR95949

3. 2-(Nomega-L-arginino)succinate arginine-lyase (fumarate-forming), EC 4.3.2.1
   L-Argininosuccinate <-> L-Arginine + Fumarate  (cytosol)
   Genes: MAHDIM_00960
   MetaNetX MNXR95948

4. L-Arginine,NADPH:oxygen oxidoreductase (nitric-oxide-forming), EC 1.14.13.39
   3 O2 + NADPH + 2 L-Arginine -> 2 H2O + H+ + NADP + 2 Citrulline + 2 NO  (cytosol)
   Genes: MAHDIM_01740

5. L-Arginine,NADPH:oxygen oxidoreductase (N-(omega)-hydroxyarginine-forming), EC 1.14.13.39
   H+ + O2 + NADPH + L-Arginine -> H2O + NADP + N-(omega)-Hydroxyarginine  (cytosol)
   Genes: MAHDIM_01740
   MetaNetX MNXR106582

6. L-Arginine,NADPH:oxygen oxidoreductase (nitric-oxide-forming), EC 1.14.13.39
   H+ + 4 O2 + 3 NADPH + 2 L-Arginine -> 4 H2O + 3 NADP + 2 Citrulline + 2 NO  (cytosol)
   Genes: MAHDIM_01740